One subsystem of SRR9222338.asm1 (Gibbons-Lab/2021_microbiome_course_data), a genome-scale metabolic model of an organism or community that the file does not name: 20 reactions and 15 genes.
The model file names no subsystems; reactions are grouped by the subsystem or pathway that their identifiers have in BiGG, VMH, KEGG or MetaCyc, so a group may be only a fragment of its pathway.

1. Tetrahydrodipicolinate acetyltransferase, EC 2.3.1.-, 2.3.1.89
   Acetyl-CoA + H2O + 2,3,4,5-Tetrahydrodipicolinate <-> N Acetyl L 2 amino 6 oxopimelate + CoA  (cytosol)

2. Acetyl L L diaminopimelate aminotransferase
   N Acetyl L 2 amino 6 oxopimelate + L-Glutamate -> N6 Acetyl LL 2 6 diaminopimelate + 2-Oxoglutarate  (cytosol)
   Genes: k79_3_2

3. N6 acetyl LL 2 6 diaminoheptanedioate amidohydrolase
   N6 Acetyl LL 2 6 diaminopimelate + H2O <-> LL-2,6-Diaminoheptanedioate + Acetate  (cytosol)
   Genes: k79_111_98

4. Histidinol phosphate transaminase, EC 2.6.1.9
   L-Glutamate + 3-(Imidazol-4-yl)-2-oxopropyl phosphate <-> 2-Oxoglutarate + L-Histidinol phosphate  (cytosol)
   Genes: k79_630_32 or k79_630_34

5. Ornithine transaminase, EC 2.6.1.13
   2-Oxoglutarate + L Ornithine -> L-Glutamate 5-semialdehyde + L-Glutamate  (cytosol)
   Genes: k79_829_3

6. Arginase, EC 3.5.3.1
   L-Arginine + H2O -> L Ornithine + Urea  (cytosol)
   Genes: k79_2382_3

7. Ornithine carbamoyltransferase, EC 2.1.3.3
   Carbamoyl phosphate + L Ornithine <-> L-Citrulline + H+ + Phosphate  (cytosol)
   Genes: k79_4261_15

8. Dihydroxy acid dehydratase  2 3 dihydroxy 3 methylpentanoate
   (R)-2,3-Dihydroxy-3-methylpentanoate -> R 2 Oxo 3 methylpentanoate + H2O  (cytosol)
   Genes: k79_1072_2

9. Isoleucine dehydrogenase, EC 1.4.1.20, 1.4.1.9
   H2O + L-Isoleucine + NAD+ <-> R 2 Oxo 3 methylpentanoate + H+ + NADH + Ammonium  (cytosol)

10. 3 hydroxyisobutyryl CoA hydrolase, EC 3.1.2.4
   H2O + S 3 Hydroxyisobutyryl CoA C25H38N7O18P3S -> 3-Hydroxy-2-methylpropanoate + CoA + 2 H+  (cytosol)

11. 3 hydroxyisobutyrate dehydrogenase
   3-Hydroxy-2-methylpropanoate + NAD+ -> 2-Methyl-3-oxopropanoate + H+ + NADH  (cytosol)
   Genes: k79_1848_1

12. Imidazole glycerol 3 phosphate synthase, EC 2.4.2.-, 4.1.3.-
   L-Glutamine + 5-[(5-phospho-1-deoxyribulos-1-ylamino)methylideneamino]-1-(5-phosphoribosyl)imidazole-4-carboxamide -> 5-Amino-1-(5-Phospho-D-ribosyl)imidazole-4-carboxamide + D-erythro-1-(Imidazol-4-yl)glycerol 3-phosphate + L-Glutamate + H+  (cytosol)
   Genes: k79_630_36 or (k79_630_34 and k79_630_36)

13. Imidazoleglycerol phosphate dehydratase, EC 4.2.1.19
   D-erythro-1-(Imidazol-4-yl)glycerol 3-phosphate -> H2O + 3-(Imidazol-4-yl)-2-oxopropyl phosphate  (cytosol)
   Genes: k79_630_33

14. Imidazolonepropionase, EC 3.5.2.7
   4-Imidazolone-5-propanoate + H2O -> N-Formimidoyl-L-glutamate  (cytosol)
   Genes: k79_1403_40

15. L methionine S oxide reductase  trdrd, EC 1.8.4.13, 1.8.4.14
   L Methionine S oxide + Reduced thioredoxin -> H2O + L-Methionine + Oxidized thioredoxin  (cytosol)
   Genes: k79_2853_1

16. L methionine R oxide  H2O2
   Hydrogen peroxide + L-Methionine -> H2O + L methionine R oxide  (cytosol)
   Genes: k79_2853_1

17. L methionine R oxide reductase  trdrd
   L methionine R oxide + Reduced thioredoxin -> H2O + L-Methionine + Oxidized thioredoxin  (cytosol)
   Genes: k79_2853_1

18. Phosphoribosyl AMP cyclohydrolase, EC 3.5.4.19
   H2O + 1-(5-Phosphoribosyl)-AMP -> 1-(5-Phosphoribosyl)-5-[(5-phosphoribosylamino)methylideneamino]imidazole-4-carboxamide  (cytosol)
   Genes: k79_630_37

19. Sulfinoalanine decarboxylase, EC 4.1.1.15, 4.1.1.29
   L-Cysteate + H+ -> CO2 + Taurine  (cytosol)

20. Tryptophanase  L cysteine, EC 4.4.1.1, 4.4.1.28, 4.4.1.8
   L-Cysteine + H2O -> Hydrogen sulfide + Ammonium + Pyruvate  (cytosol)
   Genes: k79_193_11

Genes: k79_111_98, k79_3_2, k79_2382_3, k79_1072_2, k79_1848_1, k79_630_32, k79_630_34, k79_630_36, k79_630_33, k79_1403_40, k79_2853_1, k79_4261_15, k79_829_3, k79_630_37, k79_193_11

Subsystem: Amino acids and related molecules